Carnitine shuttle (peroxisomal) in Homo sapiens
Subsystem of blankName (saracardoso/Metabolic_Models), a genome-scale metabolic model of Homo sapiens. It holds 8 reactions and 7 genes.

reaction | equation | compartment | EC | gene rule | PMID
MAR03027 | L-carnitine [cytosol] + malonyl-carnitin [peroxisome] -> L-carnitine [peroxisome] + malonyl-carnitin [cytosol] | several | - | - | 14598172, 18406340, 6361812, 8132483, 1735445, 1988962, 2351134, 2355017, 7892212 Closed in the default model.
MAR03035 | L-carnitine [cytosol] + O-propanoylcarnitine [peroxisome] <-> L-carnitine [peroxisome] + O-propanoylcarnitine [cytosol] | several | - | SLC25A20 or SLC25A29 | -
MAR03037 | CoA + O-propanoylcarnitine <-> L-carnitine + propanoyl-CoA | peroxisome | 2.3.1.137 | CRAT | 2351134, 12562770
MAR03028 | CoA + malonyl-carnitin -> L-carnitine + malonyl-CoA | peroxisome | 2.3.1.21 | CPT1A or CPT1C or CPT1B | 1735445, 1988962, 2355017, 6361812, 7892212 Closed in the default model.
MAR03029 | L-carnitine [cytosol] + O-acetylcarnitine [peroxisome] -> L-carnitine [peroxisome] + O-acetylcarnitine [cytosol] | several | - | CRAT | 14598172, 1735445, 18406340, 1988962, 2351134, 2355017, 6361812, 7892212, 8132483 Closed in the default model.
MAR03030 | CoA + O-acetylcarnitine -> acetyl-CoA + L-carnitine | peroxisome | 2.3.1.7 | CRAT | 2351134, 12562770, 14598172, 2351134, 6361812, 8132483 Closed in the default model.
MAR03033 | L-carnitine [cytosol] + L-octanoylcarnitine [peroxisome] -> L-carnitine [peroxisome] + L-octanoylcarnitine [cytosol] | several | - | SLC25A20 or SLC25A29 | 14598172, 18406340, 6361812, 8132483, 1735445, 1988962, 2351134, 2355017, 7892212 Closed in the default model.
MAR03034 | CoA + L-octanoylcarnitine -> L-carnitine + octanoyl-CoA | peroxisome | 2.3.1.137 | CROT | 1735445, 1988962, 2355017, 6361812, 7892212 Closed in the default model.